tarmodooiiiuuu (hongzhonglu/AlphaGEM): Transport [c, p]
Organism: Saccharomyces cerevisiae S288C
26 reactions.

reaction | equation | compartment | EC | gene rule | PMID
4-hydroxy-2-oxoglutarate transport | 4-hydroxy-2-oxoglutarate [cytosol] <=> 4-hydroxy-2-oxoglutarate [compartment p] | several | - | - | -
acetylcarnitine transport | O-acetylcarnitine [compartment p] => O-acetylcarnitine [cytosol] | several | - | - | -
AKG transporter, peroxisome | 2-oxoglutarate [cytosol] <=> 2-oxoglutarate [compartment p] | several | - | - | -
aspartate-glutamate transporter | L-aspartate [cytosol] + L-glutamate [compartment p] <=> L-aspartate [compartment p] + L-glutamate [cytosol] | several | - | - | -
carnitine transport | (R)-carnitine [cytosol] => (R)-carnitine [compartment p] | several | - | - | -
carnitine-acetylcarnitine carrier | (R)-carnitine [cytosol] + O-acetylcarnitine [compartment p] => (R)-carnitine [compartment p] + O-acetylcarnitine [cytosol] | several | - | - | -
CO2 transport | CO2 [cytosol] <=> CO2 [compartment p] | several | - | - | -
coenzyme A transport | CoA [compartment p] <=> CoA [cytosol] | several | - | - | -
diphosphate transport | diphosphate [cytosol] <=> diphosphate [compartment p] | several | - | - | -
fatty acid transport | octanoate [cytosol] <=> octanoate [compartment p] | several | - | - | -
glyoxylate transport | glyoxylate [cytosol] <=> glyoxylate [compartment p] | several | - | - | -
H+ diffusion | H+ [cytosol] <=> H+ [compartment p] | several | - | - | -
L-erythro-4-hydroxyglutamate transport | erythro-4-hydroxy-L-glutamic acid [cytosol] <=> erythro-4-hydroxy-L-glutamic acid [compartment p] | several | - | - | -
NMN transport | NMN [cytosol] <=> NMN [compartment p] | several | - | - | -
O2 transport | oxygen [cytosol] <=> oxygen [compartment p] | several | - | - | -
oxidized thioredoxin transport | TRX1 disulphide [cytosol] <=> TRX1 disulphide [compartment p] | several | - | - | -
reduced thioredoxin transport | TRX1 [cytosol] <=> TRX1 [compartment p] | several | - | - | -
tyrosine transport | L-tyrosine [cytosol] <=> L-tyrosine [compartment p] | several | - | - | -
water diffusion | H2O [cytosol] <=> H2O [compartment p] | several | - | - | -
butyrate (n-C4:0) transport, cytoplasm-peroxisome | butyrate [cytosol] <=> butyrate [compartment p] | several | - | - | -
hexanoate (n-C6:0) transport, cytoplasm-peroxisome | hexanoate [cytosol] <=> hexanoate [compartment p] | several | - | - | -
3-(4-hydroxyphenyl)pyruvate transport | 3-(4-hydroxyphenyl)pyruvate [cytosol] + H+ [cytosol] <=> 3-(4-hydroxyphenyl)pyruvate [compartment p] + H+ [compartment p] | several | - | - | -
propionate transport, cytosol | propionate [compartment p] <=> propionate [cytosol] | several | - | - | -
citrate/isocitrate antiport | citrate [cytosol] + isocitrate [compartment p] <=> citrate [compartment p] + isocitrate [cytosol] | several | - | - | -
citrate/malate antiport | (S)-malate [cytosol] + citrate [compartment p] <=> (S)-malate [compartment p] + citrate [cytosol] | several | - | - | -
malate/oxaloacetate shuttle | (S)-malate [compartment p] + oxaloacetate [cytosol] <=> (S)-malate [cytosol] + oxaloacetate [compartment p] | several | - | - | -